Organism: Saccharomyces cerevisiae S288C
Source: YMDB

Reactions of these enzymes among the pathway's metabolites
1. PA(10:0/14:1(11Z)) + Hydrogen Ion + Cytidine triphosphate => Pyrophosphate + CDP-DG(10:0/14:1(11Z)); enzyme: Phosphatidate cytidylyltransferase (CDS1), Phosphatidate cytidylyltransferase, mitochondrial (TAM41)
2. CDP-DG(10:0/14:1(11Z)) + Glycerol 3-phosphate => PGP(16:0/16:0) + Hydrogen Ion + Cytidine monophosphate; enzyme: CDP-diacylglycerol--glycerol-3-phosphate 3-phosphatidyltransferase (PGS1)
3. PGP(16:0/16:0) + water => phosphate + PG(16:0/16:0); enzyme: Phosphatidylglycerophosphatase GEP4, mitochondrial (GEP4)
4. PG(16:0/16:0) + CDP-DG(14:1(11Z)/28:1(9Z)) => Cytidine monophosphate + Hydrogen Ion + CL(10:0/14:1(11Z)/14:1(11Z)/28:1(9Z)); enzyme: Cardiolipin synthase (CRD1)
5. CL(10:0/14:1(11Z)/14:1(11Z)/28:1(9Z)) => 1-MLCL(0:0/16:0/16:0/16:0); enzyme: Cld1p (N1P9W4)
6. 2-MLCL(16:0/16:0/16:0/0:0) => CL(10:0/14:1(11Z)/14:1(11Z)/28:1(9Z)); enzyme: Taz1p (N1NWI7)

Proteins
Probable 1-acyl-sn-glycerol-3-phosphate acyltransferase (SLC1, YDL052C, P33333); Glycerol-3-phosphate O-acyltransferase 1 (GPT1, YBL011W, P32784); Glycerol-3-phosphate O-acyltransferase 2 (GPT2, YKR067W, P36148); Lysophospholipid acyltransferase (ALE1, YOR175C, Q08548); CDP-diacylglycerol--glycerol-3-phosphate 3-phosphatidyltransferase (PGS1, YCL004W, P25578); Phosphatidate cytidylyltransferase (CDS1, YBR029C, P38221); Cardiolipin synthase (CRD1, YDL142C, Q07560); Lipase 5 (TGL5, YOR081C, Q12043); Lipase 4 (TGL4, YKR089C, P36165); Phosphatidylglycerophosphatase GEP4, mitochondrial (GEP4, YHR100C, P38812); Taz1p (N1NWI7); Cld1p (N1P9W4); Mitochondrial distribution and morphology protein 35 (MDM35, YKL053C-A, O60200); Mitochondrial distribution and morphology protein 10 (MDM10, YAL010C, P18409); Maintenance of mitochondrial morphology protein 1 (MMM1, YLL006W, P41800); Mitochondrial distribution and morphology protein 34 (MDM34, YGL219C, P53083); Phosphatidate cytidylyltransferase, mitochondrial (TAM41, YGR046W, P53230); Protein UPS1, mitochondrial (UPS1, YLR193C, Q05776); Lysophosphatidic acid:oleoyl-CoA acyltransferase 1 (LOA1, YPR139C, Q06508); Mitochondrial distribution and morphology protein 12 (MDM12, YOL009C, Q92328)

Metabolites
Coenzyme A; Glycerol 3-phosphate; Pyrophosphate; LPA(16:0/0:0); Cytidine triphosphate; Palmityl-CoA; Dihydroxyacetone phosphate; Cytidine monophosphate; NADPH; NADP; hexadec-2-enoyl-CoA; palmitoyl-CoA; hydron; water; phosphate; PA(16:0/16:1(9Z)); CL(10:0/14:1(11Z)/14:1(11Z)/28:1(9Z)); 1-MLCL(0:0/16:0/16:0/16:0); 2-MLCL(16:0/16:0/16:0/0:0); CDP-DG(10:0/14:1(11Z)); CDP-DG(14:1(11Z)/28:1(9Z)); PA(10:0/14:1(11Z)); PGP(16:0/16:0); PG(16:0/16:0); Glycerone phosphate

Pathway: Cardiolipin Biosynthesis CL(10:0/14:1(11Z)/14:1(11Z)/28:1(9Z)) (PW004282)